One subsystem of KBase model GCF_000022565.1, a genome-scale metabolic model of Acidobacterium capsulatum ATCC 51196: 7 reactions and 5 genes.
The model file names no subsystems; reactions are grouped by the subsystem or pathway that their identifiers have in BiGG, VMH, KEGG or MetaCyc, so a group may be only a fragment of its pathway.

1. Undecaprenyl-diphosphate phosphohydrolase, EC 3.6.1.27
   H2O + Bactoprenyl diphosphate -> Phosphate + 2 H+ + Undecaprenylphosphate  (cytosol)
   Genes: ACP_RS11395
   KEGG R05627

2. UDPMurAc(oyl-L-Ala-D-gamma-Glu-L-Lys-D-Ala-D-Ala):undecaprenyl-phosphate phospho-N-acetylmuramoyl-pentapeptide-transferase, EC 2.7.8.13
   Undecaprenylphosphate + UDPMurAc(oyl-L-Ala-D-gamma-Glu-L-Lys-D-Ala-D-Ala) <-> UMP + MurAc(oyl-L-Ala-D-gamma-Glu-L-Lys-D-Ala-D-Ala)-diphospho- undecaprenol  (cytosol)
   Genes: ACP_RS05205
   KEGG R05629

3. UDP-N-acetylmuramoyl-L-alanyl-gamma-D-glutamyl-meso-2,6-diaminopimeloyl-D-alanyl-D-alanine:undecaprenyl-phosphate phospho-N-acetylmuramoyl-pentapeptide-transferase, EC 2.7.8.13
   Undecaprenylphosphate + UDP-N-acetylmuramoyl-L-alanyl-D-glutamyl-6-carboxy-L-lysyl-D-alanyl- D-alanine <-> UMP + Undecaprenyl-diphospho-N-acetylmuramoyl-L-alanyl-D-glutamyl-meso-2-6-diaminopimeloyl-D-alanyl-D-alanine  (cytosol)
   Genes: ACP_RS05205
   KEGG R05630

4. UDP-N-acetyl-D-glucosamine:undecaprenyl-diphospho-N-acetylmuramoyl-L-alanyl-gamma-D-glutamyl-meso-2,6-diaminopimeloyl-D-alanyl-D-alanine 4-beta-N-acetylglucosaminlytransferase, EC 2.4.1.227
   UDP-N-acetylglucosamine + Undecaprenyl-diphospho-N-acetylmuramoyl-L-alanyl-D-glutamyl-meso-2-6-diaminopimeloyl-D-alanyl-D-alanine <-> UDP + Undecaprenyl-diphospho-N-acetylmuramoyl--N-acetylglucosamine-L-ala-D-glu-meso-2-6-diaminopimeloyl-D-ala-D-ala  (cytosol)
   Genes: ACP_RS05190
   KEGG R05032

5. Undecaprenyl-diphospho-N-acetylmuramoyl-(N-acetylglucosamine)-, EC 6.3.1.2
   ATP + NH3 + Undecaprenyl-diphospho-N-acetylmuramoyl--N-acetylglucosamine-L-ala-D-glu-meso-2-6-diaminopimeloyl-D-ala-D-ala -> ADP + Phosphate + H+ + Undecaprenyl-diphospho-N-acetylmuramoyl-(N-acetylglucosamine)-L-alanyl-D-glutaminyl-meso-2,6-diaminopimeloyl-D-alanyl-D-alanine  (cytosol)
   Genes: ACP_RS05975 and ACP_RS02875

6. UDP-N-acetyl-D-glucosamine:N-acetyl-alpha-D-muramyl(oyl-L-Ala-gamma-D-Glu-L-Lys-D-Ala-D-Ala)-diphosphoundecaprenol 4-beta-N-acetylglucosaminlytransferase, EC 2.4.1.227
   UDP-N-acetylglucosamine + MurAc(oyl-L-Ala-D-gamma-Glu-L-Lys-D-Ala-D-Ala)-diphospho- undecaprenol <-> UDP + Undecaprenyl-diphospho-N-acetylmuramoyl-(N-acetylglucosamine)-L-alanyl-gamma-D-glutamyl-L-lysyl-D-alanyl-D-alanine  (cytosol)
   Genes: ACP_RS05190
   KEGG R05662

7. Undecaprenyl-diphospho-N-acetylmuramoyl-(N-acetylglucosamine)-L-alanyl-gamma-D-glutamyl-L-lysyl-D-alanyl-D-alanine:ammonia ligase (ADP-forming), EC 6.3.5.-
   ATP + NH3 + Undecaprenyl-diphospho-N-acetylmuramoyl-(N-acetylglucosamine)-L-alanyl-gamma-D-glutamyl-L-lysyl-D-alanyl-D-alanine -> ADP + Phosphate + H+ + Undecaprenyl-diphospho-N-acetylmuramoyl-(N-acetylglucosamine)-L-alanyl-D-isoglutaminyl-L-lysyl-D-alanyl-D-alanine  (cytosol)
   Genes: ACP_RS05975 and ACP_RS02875
   KEGG R05030

Genes: ACP_RS05190, ACP_RS05205, ACP_RS05975, ACP_RS02875, ACP_RS11395

Subsystem: Peptidoglycan biosynthesis